Valine, leucine, and isoleucine metabolism in an organism or community that the file does not name
Subsystem of ModelinRefCondition_26dap_LL (SystemsBioinformatics/cbmpy), a genome-scale metabolic model of an organism or community that the file does not name. It holds 14 reactions.
The model file names no subsystems; reactions are grouped by the subsystem or pathway that their identifiers have in BiGG, VMH, KEGG or MetaCyc, so a group may be only a fragment of its pathway.

reaction | equation | compartment | EC | gene rule | PMID
IPMD: 3-isopropylmalate dehydrogenase reversible | NAD+ + 3-Carboxy-2-hydroxy-4-methylpentanoate => H+ + NADH + 3-Carboxy-4-methyl-2-oxopentanoate | cytosol | 1.1.1.85 | - | -
OMCDC: 2-Oxo-4-methyl-3-carboxypentanoate decarboxylation | H+ + 3-Carboxy-4-methyl-2-oxopentanoate => CO2 + 4-Methyl-2-oxopentanoate | cytosol | 1.1.1.85 | - | -
LEUTAi: leucine transaminase (irreversible) | L-Glutamate + 4-Methyl-2-oxopentanoate => 2-Oxoglutarate + L-Leucine | cytosol | 2.6.1.42, 2.6.1.6, 2.6.1.67 | - | -
VALTA: valine transaminase | 2-Oxoglutarate + L-Valine <=> L-Glutamate + 3-Methyl-2-oxobutanoate | cytosol | 2.6.1.42, 2.6.1.6 | - | -
IPPS: 2-isopropylmalate synthase | H2O + Acetyl-CoA + 3-Methyl-2-oxobutanoate => H+ + CoA + 3-Carboxy-3-hydroxy-4-methylpentanoate | cytosol | 2.3.3.13 | - | -
IPPMIb: 2-isopropylmalate hydratase | H2O + 2-Isopropylmaleate <=> 3-Carboxy-3-hydroxy-4-methylpentanoate | cytosol | 4.2.1.33 | - | -
LEUTA: leucine transaminase | 2-Oxoglutarate + L-Leucine <=> L-Glutamate + 4-Methyl-2-oxopentanoate | cytosol | 2.6.1.42, 2.6.1.6, 2.6.1.67 | - | -
ILETA: isoleucine transaminase | 2-Oxoglutarate + L-Isoleucine <=> L-Glutamate + (S)-3-Methyl-2-oxopentanoate | cytosol | 2.6.1.42 | - | -
DHAD2: Dihydroxy-acid dehydratase (2,3-dihydroxy-3-methylpentanoate) | (R)-2,3-Dihydroxy-3-methylpentanoate => H2O + (S)-3-Methyl-2-oxopentanoate | cytosol | 4.2.1.9 | - | -
ACLS: acetolactate synthase | H+ + 2 Pyruvate => CO2 + (S)-2-Acetolactate | cytosol | 2.2.1.6 | - | -
THRD_L: L-threonine deaminase | L-Threonine => Ammonium + 2-Oxobutanoate | cytosol | 4.3.1.19 | - | -
ACHBS: 2-aceto-2-hydroxybutanoate synthase | H+ + Pyruvate + 2-Oxobutanoate => CO2 + (S)-2-Aceto-2-hydroxybutanoate | cytosol | 2.2.1.6 | - | -
IPPMIa: 3-isopropylmalate dehydratase | 3-Carboxy-2-hydroxy-4-methylpentanoate <=> H2O + 2-Isopropylmaleate | cytosol | 4.2.1.33 | - | -
DHAD1: dihydroxy-acid dehydratase (2,3-dihydroxy-3-methylbutanoate) | (R)-2,3-Dihydroxy-3-methylbutanoate => H2O + 3-Methyl-2-oxobutanoate | cytosol | 4.2.1.9 | - | -